Biotin metabolism in Porphyromonas asaccharolytica DSM 20707
Subsystem of AGORA 1.03 Porphyromonas asaccharolytica DSM 20707, a genome-scale metabolic model of Porphyromonas asaccharolytica DSM 20707. It holds 14 reactions and 7 genes.

- L-alanine + H+ + Pimeloyl-CoA <-> 8-Amino-7-oxononanoate + CO2 + CoA in the cytosol. 8-amino-7-oxononanoate synthase (EC 2.3.1.47), encoded by g.3543.peg.1257.
- 8-Amino-7-oxononanoate + S-Adenosyl-L-methionine <-> S-Adenosyl-4-methylthio-2-oxobutanoate + 7,8-Diaminononanoate in the cytosol. adenosylmethionine-8-amino-7-oxononanoate transaminase (EC 2.6.1.62), encoded by 879243.3.peg.206.
- ATP + CO2 + 7,8-Diaminononanoate -> ADP + Dethiobiotin + 3 H+ + phosphate in the cytosol. dethiobiotin synthase (EC 6.3.3.3), encoded by 879243.3.peg.1086.
- S-Adenosyl-L-methionine + Dethiobiotin + Sulfur -> Biotin + 5-Deoxyadenosine + H+ + L-methionine in the cytosol. Biotin synthase (EC 2.8.1.6), encoded by 879243.3.peg.205.
- L-alanine + H+ + Pimeloyl-ACP <-> 8-Amino-7-oxononanoate + acyl carrier protein + CO2 in the cytosol. 8-amino-7-oxononanoate synthase (pimeloyl-ACP) (EC 2.3.1.47), encoded by 879243.3.peg.735.
- H+ + Malonyl-[acyl-carrier protein] + Malonyl-CoA methyl ester -> 3-ketoglutaryl-ACP methyl ester + CO2 + CoA in the cytosol. Malonyl-CoA condensation catalyzed by FabH, encoded by 879243.3.peg.733.
- 3-ketoglutaryl-ACP methyl ester + H+ + NADPH -> 3-hydroxyglutaryl-ACP methyl ester + NADP+ in the cytosol. 3-ketoacyl-ACP-reductase (FabG), encoded by 879243.3.peg.733.
- 3-hydroxyglutaryl-ACP methyl ester -> Enoylglutaryl-ACP methyl ester + H2O in the cytosol. 3-hydroxyacyl-ACP-dehydratase (FabZ), encoded by 879243.3.peg.733.
- Enoylglutaryl-ACP methyl ester + H+ + NADPH -> Glutaryl-ACP methyl ester + NADP+ in the cytosol. Enoyl-ACP-reductase (FabI), encoded by 879243.3.peg.733.
- Glutaryl-ACP methyl ester + H+ + Malonyl-[acyl-carrier protein] -> 3-ketopimeloyl-ACP methyl ester + acyl carrier protein + CO2 in the cytosol. Glutaryl-ACP condensation catalyzed by FabB or FabF, encoded by 879243.3.peg.733.
- 3-ketopimeloyl-ACP methyl ester + H+ + NADPH -> 3-hydroxypimeloyl-ACP methyl ester + NADP+ in the cytosol. 3-ketoacyl-ACP-reductase (FabG), encoded by 879243.3.peg.733.
- 3-hydroxypimeloyl-ACP methyl ester -> Enoylpimeloyl-ACP methyl ester + H2O in the cytosol. 3-hydroxyacyl-ACP-dehydratase (FabZ), encoded by 879243.3.peg.733.
- Enoylpimeloyl-ACP methyl ester + H+ + NADPH -> NADP+ + Pimeloyl-ACP methyl ester in the cytosol. Enoyl-ACP-reductase (FabI), encoded by 879243.3.peg.733.
- H2O + Pimeloyl-ACP methyl ester -> H+ + methanol + Pimeloyl-ACP in the cytosol. Cleavage of ester from pimeloyl-ACP methyl ester (BioH), encoded by 879243.3.peg.734.